EMBL GEMs Peptoniphilus obesi ph1: Glycerophospholipid metabolism
Organism: Peptoniphilus obesi ph1
78 reactions and 9 genes.
The model file names no subsystems; reactions are grouped by the subsystem or pathway that their identifiers have in BiGG, VMH, KEGG or MetaCyc, so a group may be only a fragment of its pathway.

reaction | equation | compartment | EC | gene rule | PMID
2AGPEAT120: 2-acyl-glycerophospho-ethanolamine acyltransferase (n-C12:0) | 2-Acyl-sn-glycero-3-phosphoethanolamine (n-C12:0) + ATP + Dodecanoate (n-C12:0) => AMP + Phosphatidylethanolamine (didodecanoyl, n-C12:0) + Diphosphate | cytosol | - | - | -
2AGPEAT141: 2-acyl-glycerophospho-ethanolamine acyltransferase (n-C14:1) | 2-Acyl-sn-glycero-3-phosphoethanolamine (n-C14:1) + ATP + Tetradecenoate (n-C14:1) => AMP + Phosphatidylethanolamine (ditetradec-7-enoyl, n-C14:1) + Diphosphate | cytosol | - | - | -
ALR4x: Aldose reductase (acetol) | Acetol + H+ + NADH => (R)-Propane-1,2-diol + NAD+ | cytosol | - | WP_019132717.1 | -
DAGK120: Diacylglycerol kinase (n-C12:0) | 1,2-Diacyl-sn-glycerol (didodecanoyl, n-C12:0) + ATP => ADP + H+ + 1,2-didodecanoyl-sn-glycerol 3-phosphate | cytosol | - | WP_019132561.1 | -
DASYN120: CDP-diacylglycerol synthetase (n-C12:0) | CTP + H+ + 1,2-didodecanoyl-sn-glycerol 3-phosphate => CDP-1,2-didodecanoylglycerol + Diphosphate | cytosol | 2.7.7.41 | WP_019132434.1 or WP_019132489.1 | -
PGSA120: Phosphatidylglycerol synthase (n-C12:0) | CDP-1,2-didodecanoylglycerol + Glycerol 3-phosphate => CMP + H+ + Phosphatidylglycerophosphate (didodecanoyl, n-C12:0) | cytosol | 2.7.8.5 | WP_019132426.1 | -
PGPP120: Phosphatidylglycerol phosphate phosphatase (n-C14:0) | H2O + Phosphatidylglycerophosphate (didodecanoyl, n-C12:0) => Phosphatidylglycerol (didodecanoyl, n-C12:0) + Phosphate | cytosol | 3.1.3.27 | - | -
DAGK140: Diacylglycerol kinase (n-C14:0) | 1,2-Diacyl-sn-glycerol (ditetradecanoyl, n-C14:0) + ATP => ADP + H+ + 1,2-ditetradecanoyl-sn-glycerol 3-phosphate | cytosol | - | WP_019132561.1 | -
DASYN140: CDP-diacylglycerol synthetase (n-C14:0) | CTP + H+ + 1,2-ditetradecanoyl-sn-glycerol 3-phosphate => CDP-1,2-ditetradecanoylglycerol + Diphosphate | cytosol | 2.7.7.41 | WP_019132434.1 or WP_019132489.1 | -
PGSA140: Phosphatidylglycerol synthase (n-C14:0) | CDP-1,2-ditetradecanoylglycerol + Glycerol 3-phosphate => CMP + H+ + Phosphatidylglycerophosphate (ditetradecanoyl, n-C14:0) | cytosol | - | WP_019132426.1 | -
PGPP140: Phosphatidylglycerol phosphate phosphatase (n-C14:0) | H2O + Phosphatidylglycerophosphate (ditetradecanoyl, n-C14:0) => Phosphatidylglycerol (ditetradecanoyl, n-C14:0) + Phosphate | cytosol | - | - | -
PSSA140: Phosphatidylserine syntase (n-C14:0) | CDP-1,2-ditetradecanoylglycerol + L-Serine => CMP + H+ + Phosphatidylserine (ditetradecanoyl, n-C14:0) | cytosol | - | - | -
PSD140: Phosphatidylserine decarboxylase (n-C14:0) | H+ + Phosphatidylserine (ditetradecanoyl, n-C14:0) => CO2 + Phosphatidylethanolamine (ditetradecanoyl, n-C14:0) | cytosol | - | - | -
DAGK160: Diacylglycerol kinase (n-C16:0) | 1,2-Diacyl-sn-glycerol (dihexadecanoyl, n-C16:0) + ATP => ADP + H+ + 1,2-dihexadecanoyl-sn-glycerol 3-phosphate | cytosol | 2.7.1.107 | WP_019132561.1 | -
DASYN160: CDP-diacylglycerol synthetase (n-C16:0) | CTP + H+ + 1,2-dihexadecanoyl-sn-glycerol 3-phosphate => CDP-1,2-dihexadecanoylglycerol + Diphosphate | cytosol | 2.7.7.41 | WP_019132434.1 or WP_019132489.1 | -
PGSA160: Phosphatidylglycerol synthase (n-C16:0) | CDP-1,2-dihexadecanoylglycerol + Glycerol 3-phosphate => CMP + H+ + Phosphatidylglycerophosphate (dihexadecanoyl, n-C16:0) | cytosol | 2.7.8.5 | WP_019132426.1 | -
PGPP160: Phosphatidylglycerol phosphate phosphatase (n-C16:0) | H2O + Phosphatidylglycerophosphate (dihexadecanoyl, n-C16:0) => Phosphatidylglycerol (dihexadecanoyl, n-C16:0) + Phosphate | cytosol | 3.1.3.27 | - | -
PSSA160: Phosphatidylserine syntase (n-C16:0) | CDP-1,2-dihexadecanoylglycerol + L-Serine => CMP + H+ + Phosphatidylserine (dihexadecanoyl, n-C16:0) | cytosol | 2.7.8.8 | - | -
PSD160: Phosphatidylserine decarboxylase (n-C16:0) | H+ + Phosphatidylserine (dihexadecanoyl, n-C16:0) => CO2 + Phosphatidylethanolamine (dihexadecanoyl, n-C16:0) | cytosol | 4.1.1.65 | - | -
DAGK161: Diacylglycerol kinase (n-C16:1) | 1,2-Diacyl-sn-glycerol (dihexadec-9-enoyl, n-C16:1) + ATP => ADP + H+ + 1,2-dihexadec-9-enoyl-sn-glycerol 3-phosphate | cytosol | - | WP_019132561.1 | -
DASYN161: CDP-diacylglycerol synthetase (n-C16:1) | CTP + H+ + 1,2-dihexadec-9-enoyl-sn-glycerol 3-phosphate => CDP-1,2-dihexadec-9-enoylglycerol + Diphosphate | cytosol | 2.7.7.41 | WP_019132434.1 or WP_019132489.1 | -
PGSA161: Phosphatidylglycerol synthase (n-C16:1) | CDP-1,2-dihexadec-9-enoylglycerol + Glycerol 3-phosphate => CMP + H+ + Phosphatidylglycerophosphate (dihexadec-9-enoyl, n-C16:1) | cytosol | 2.7.8.5 | WP_019132426.1 | -
DAGK180: Diacylglycerol kinase (n-C18:0) | 1,2-Diacyl-sn-glycerol (dioctadecanoyl, n-C18:0) + ATP => ADP + H+ + 1,2-dioctadecanoyl-sn-glycerol 3-phosphate | cytosol | - | WP_019132561.1 | -
DASYN180: CDP-diacylglycerol synthetase (n-C18:0) | CTP + H+ + 1,2-dioctadecanoyl-sn-glycerol 3-phosphate => CDP-1,2-dioctadecanoylglycerol + Diphosphate | cytosol | 2.7.7.41 | WP_019132434.1 or WP_019132489.1 | -
CDAPPA180: CDP-Diacylglycerol pyrophostatase (n-C18:0) | CDP-1,2-dioctadecanoylglycerol + H2O => CMP + 2 H+ + 1,2-dioctadecanoyl-sn-glycerol 3-phosphate | cytosol | 3.6.1.26 | - | -
DAGK181: Diacylglycerol kinase (n-C18:1) | 1,2-Diacyl-sn-glycerol (dioctadec-11-enoyl, n-C18:1) + ATP => ADP + H+ + 1,2-dioctadec-11-enoyl-sn-glycerol 3-phosphate | cytosol | - | WP_019132561.1 | -
DASYN181: CDP-diacylglycerol synthetase (n-C18:1) | CTP + H+ + 1,2-dioctadec-11-enoyl-sn-glycerol 3-phosphate => CDP-1,2-dioctadec-11-enoylglycerol + Diphosphate | cytosol | 2.7.7.41 | WP_019132434.1 or WP_019132489.1 | -
PGSA181: Phosphatidylglycerol synthase (n-C18:1) | CDP-1,2-dioctadec-11-enoylglycerol + Glycerol 3-phosphate => CMP + H+ + Phosphatidylglycerophosphate (dioctadec-11-enoyl, n-C18:1) | cytosol | 2.7.8.5 | WP_019132426.1 | -
PSSA181: Phosphatidylserine syntase (n-C18:1) | CDP-1,2-dioctadec-11-enoylglycerol + L-Serine => CMP + H+ + Phosphatidylserine (dioctadec-11-enoyl, n-C18:1) | cytosol | 2.7.8.8 | - | -
PSD181: Phosphatidylserine decarboxylase (n-C18:1) | H+ + Phosphatidylserine (dioctadec-11-enoyl, n-C18:1) => CO2 + Phosphatidylethanolamine (dioctadec-11-enoyl, n-C18:1) | cytosol | 4.1.1.65 | - | -
LPLIPAL2A180: Lysophospholipase L2 (2-acylglycerophosphotidate, n-C18:0) | 2-octadecanoyl-sn-glycerol 3-phosphate + H2O => Glycerol 3-phosphate + 2 H+ + Octadecanoate (n-C18:0) | cytosol | 3.1.1.5 | - | -
G3PAT140: Glycerol-3-phosphate acyltransferase (C14:0) | Glycerol 3-phosphate + Myristoyl-ACP (n-C14:0ACP) => 1-tetradecanoyl-sn-glycerol 3-phosphate + Acyl carrier protein | cytosol | 2.3.1.15 | WP_019132535.1 | -
AGPAT140: 1-tetradecanoyl-sn-glycerol 3-phosphate O-acyltransferase (n-C14:0) | 1-tetradecanoyl-sn-glycerol 3-phosphate + Myristoyl-ACP (n-C14:0ACP) => Acyl carrier protein + 1,2-ditetradecanoyl-sn-glycerol 3-phosphate | cytosol | 2.3.1.51 | - | -
G3PAT160: Glycerol-3-phosphate acyltransferase (C16:0) | Glycerol 3-phosphate + Palmitoyl-ACP (n-C16:0ACP) => 1-hexadecanoyl-sn-glycerol 3-phosphate + Acyl carrier protein | cytosol | 2.3.1.15 | WP_019132535.1 | -
AGPAT160: 1-hexadecanoyl-sn-glycerol 3-phosphate O-acyltransferase (n-C16:0) | 1-hexadecanoyl-sn-glycerol 3-phosphate + Palmitoyl-ACP (n-C16:0ACP) => Acyl carrier protein + 1,2-dihexadecanoyl-sn-glycerol 3-phosphate | cytosol | 2.3.1.51 | WP_019132616.1 | -
G3PAT161: Glycerol-3-phosphate acyltransferase (C16:1) | Glycerol 3-phosphate + Cis-hexadec-9-enoyl-[acyl-carrier protein] (n-C16:1) => 1-hexadec-9-enoyl-sn-glycerol 3-phosphate + Acyl carrier protein | cytosol | 2.3.1.15 | WP_019132535.1 | -
AGPAT161: 1-hexadec-7-enoyl-sn-glycerol 3-phosphate O-acyltransferase (n-C16:1) | 1-hexadec-9-enoyl-sn-glycerol 3-phosphate + Cis-hexadec-9-enoyl-[acyl-carrier protein] (n-C16:1) => Acyl carrier protein + 1,2-dihexadec-9-enoyl-sn-glycerol 3-phosphate | cytosol | 2.3.1.51 | WP_019132616.1 | -
G3PAT180: Glycerol-3-phosphate acyltransferase (C18:0) | Glycerol 3-phosphate + Octadecanoyl-ACP (n-C18:0ACP) => 1-octadecanoyl-sn-glycerol 3-phosphate + Acyl carrier protein | cytosol | 2.3.1.15 | WP_019132535.1 | -
AGPAT180: 1-octadecanoyl-sn-glycerol 3-phosphate O-acyltransferase (n-C18:0) | 1-octadecanoyl-sn-glycerol 3-phosphate + Octadecanoyl-ACP (n-C18:0ACP) => Acyl carrier protein + 1,2-dioctadecanoyl-sn-glycerol 3-phosphate | cytosol | 2.3.1.51 | WP_019132616.1 | -
G3PAT181: Glycerol-3-phosphate acyltransferase (C18:1) | Glycerol 3-phosphate + Cis-octadec-11-enoyl-[acyl-carrier protein] (n-C18:1) => 1-octadec-11-enoyl-sn-glycerol 3-phosphate + Acyl carrier protein | cytosol | 2.3.1.15 | WP_019132535.1 | -
AGPAT181: 1-octadec-7-enoyl-sn-glycerol 3-phosphate O-acyltransferase (n-C18:1) | 1-octadec-11-enoyl-sn-glycerol 3-phosphate + Cis-octadec-11-enoyl-[acyl-carrier protein] (n-C18:1) => Acyl carrier protein + 1,2-dioctadec-11-enoyl-sn-glycerol 3-phosphate | cytosol | 2.3.1.51 | WP_019132616.1 | -
G3PD1: Glycerol-3-phosphate dehydrogenase (NAD) | Glycerol 3-phosphate + NAD+ <=> Dihydroxyacetone phosphate + H+ + NADH | cytosol | 1.1.1.94 | WP_019132447.1 | -
LPLIPAL2E160: Lysophospholipase L2 (2-acylglycerophosphoethanolamine, n-C16:0) | 2-Acyl-sn-glycero-3-phosphoethanolamine (n-C16:0) + H2O => Sn-Glycero-3-phosphoethanolamine + H+ + Hexadecanoate (n-C16:0) | cytosol | 3.1.1.5 | WP_019132308.1 | -
GPDDA2: Glycerophosphodiester phosphodiesterase (Glycerophosphoethanolamine) | Sn-Glycero-3-phosphoethanolamine + H2O => Ethanolamine + Glycerol 3-phosphate + H+ | cytosol | 3.1.4.46 | - | -
LPLIPAL2G161: Lysophospholipase L2 (2-acylglycerophosphoglycerol, n-C16:1) | 2-Acyl-sn-glycero-3-phosphoglycerol (n-C16:1) + H2O => Glycerophosphoglycerol + H+ + Hexadecenoate (n-C16:1) | cytosol | - | - | -
GPDDA4: Glycerophosphodiester phosphodiesterase (Glycerophosphoglycerol) | Glycerophosphoglycerol + H2O => Glycerol + Glycerol 3-phosphate + H+ | cytosol | 3.1.4.46 | - | -
LPLIPAL2G181: Lysophospholipase L2 (2-acylglycerophosphoglycerol, n-C18:1) | 2-Acyl-sn-glycero-3-phosphoglycerol (n-C18:1) + H2O => Glycerophosphoglycerol + H+ + Octadecenoate (n-C18:1) | cytosol | - | - | -
2AGPEAT181: 2-acyl-glycerophospho-ethanolamine acyltransferase (n-C18:1) | 2-Acyl-sn-glycero-3-phosphoethanolamine (n-C18:1) + ATP + Octadecenoate (n-C18:1) => AMP + Phosphatidylethanolamine (dioctadec-11-enoyl, n-C18:1) + Diphosphate | cytosol | - | - | -
2AGPGAT181: 2-acyl-glycerophospho-glycerol acyltransferase (n-C18:1) | 2-Acyl-sn-glycero-3-phosphoglycerol (n-C18:1) + ATP + Octadecenoate (n-C18:1) => AMP + Phosphatidylglycerol (dioctadec-11-enoyl, n-C18:1) + Diphosphate | cytosol | - | - | -
PAPA161pp: Phosphatidate phosphatase (periplasmic, n-C16:1) | H2O + 1,2-dihexadec-9-enoyl-sn-glycerol 3-phosphate => 1,2-Diacyl-sn-glycerol (dihexadec-9-enoyl, n-C16:1) + Phosphate | periplasm | - | - | -
PAPA180pp: Phosphatidate phosphatase (periplasmic, n-C18:0) | H2O + 1,2-dioctadecanoyl-sn-glycerol 3-phosphate => 1,2-Diacyl-sn-glycerol (dioctadecanoyl, n-C18:0) + Phosphate | periplasm | - | - | -
PAPA181pp: Phosphatidate phosphatase (periplasmic, n-C18:1) | H2O + 1,2-dioctadec-11-enoyl-sn-glycerol 3-phosphate => 1,2-Diacyl-sn-glycerol (dioctadec-11-enoyl, n-C18:1) + Phosphate | periplasm | - | - | -
PGPP120pp: Phosphatidylglycerol phosphate phosphatase (periplasm, n-C14:0) | H2O + Phosphatidylglycerophosphate (didodecanoyl, n-C12:0) => Phosphatidylglycerol (didodecanoyl, n-C12:0) + Phosphate | periplasm | 3.1.3.27 | - | -
CLPNS120pp: Cardiolipin synthase (periplasmic, n-C12:0) | 2 Phosphatidylglycerol (didodecanoyl, n-C12:0) <=> Cardiolipin (tetradodecanoyl, n-C12:0) + Glycerol | periplasm | - | - | -
CLPNH120pp: Cardiolipin hydrolase (periplasm, n-C12:0) | Cardiolipin (tetradodecanoyl, n-C12:0) + H2O => H+ + 1,2-didodecanoyl-sn-glycerol 3-phosphate + Phosphatidylglycerol (didodecanoyl, n-C12:0) | periplasm | - | - | -
PAPA120pp: Phosphatidate phosphatase (periplasmic, n-C12:0) | H2O + 1,2-didodecanoyl-sn-glycerol 3-phosphate => 1,2-Diacyl-sn-glycerol (didodecanoyl, n-C12:0) + Phosphate | periplasm | - | - | -
CLPNS140pp: Cardiolipin synthase (periplasmic, n-C14:0) | 2 Phosphatidylglycerol (ditetradecanoyl, n-C14:0) <=> Cardiolipin (tetratetradecanoyl, n-C14:0) + Glycerol | periplasm | - | - | -
CLPNH140pp: Cardiolipin hydrolase (periplasm, n-C14:0) | Cardiolipin (tetratetradecanoyl, n-C14:0) + H2O => H+ + 1,2-ditetradecanoyl-sn-glycerol 3-phosphate + Phosphatidylglycerol (ditetradecanoyl, n-C14:0) | periplasm | - | - | -
PAPA140pp: Phosphatidate phosphatase (periplasmic, n-C14:0) | H2O + 1,2-ditetradecanoyl-sn-glycerol 3-phosphate => 1,2-Diacyl-sn-glycerol (ditetradecanoyl, n-C14:0) + Phosphate | periplasm | - | - | -
CLPNS160pp: Cardiolipin synthase (periplasmic, n-C16:0) | 2 Phosphatidylglycerol (dihexadecanoyl, n-C16:0) <=> Cardiolipin (tetrahexadecanoyl, n-C16:0) + Glycerol | periplasm | - | - | -
CLPNH160pp: Cardiolipin hydrolase (periplasm, n-C16:0) | Cardiolipin (tetrahexadecanoyl, n-C16:0) + H2O => H+ + 1,2-dihexadecanoyl-sn-glycerol 3-phosphate + Phosphatidylglycerol (dihexadecanoyl, n-C16:0) | periplasm | - | - | -
PAPA160pp: Phosphatidate phosphatase (periplasmic, n-C16:0) | H2O + 1,2-dihexadecanoyl-sn-glycerol 3-phosphate => 1,2-Diacyl-sn-glycerol (dihexadecanoyl, n-C16:0) + Phosphate | periplasm | 3.1.3.4 | - | -
PGPP140pp: Phosphatidylglycerol phosphate phosphatase (periplasm, n-C14:0) | H2O + Phosphatidylglycerophosphate (ditetradecanoyl, n-C14:0) => Phosphatidylglycerol (ditetradecanoyl, n-C14:0) + Phosphate | periplasm | - | - | -
PGPP160pp: Phosphatidylglycerol phosphate phosphatase (periplasm, n-C16:0) | H2O + Phosphatidylglycerophosphate (dihexadecanoyl, n-C16:0) => Phosphatidylglycerol (dihexadecanoyl, n-C16:0) + Phosphate | periplasm | 3.1.3.27 | - | -
PGPP161pp: Phosphatidylglycerol phosphate phosphatase (periplasm, n-C16:1) | H2O + Phosphatidylglycerophosphate (dihexadec-9-enoyl, n-C16:1) => Phosphatidylglycerol (dihexadec-9-enoyl, n-C16:1) + Phosphate | periplasm | 3.1.3.27 | - | -
PLIPA1G161pp: Phospholipase A1 (phosphatidylglycerol, n-C16:1) (periplasm) | H2O + Phosphatidylglycerol (dihexadec-9-enoyl, n-C16:1) => 2-Acyl-sn-glycero-3-phosphoglycerol (n-C16:1) + H+ + Hexadecenoate (n-C16:1) | periplasm | - | - | -
PGPP181pp: Phosphatidylglycerol phosphate phosphatase (periplasm, n-C18:1) | H2O + Phosphatidylglycerophosphate (dioctadec-11-enoyl, n-C18:1) => Phosphatidylglycerol (dioctadec-11-enoyl, n-C18:1) + Phosphate | periplasm | 3.1.3.27 | - | -
PLIPA1G181pp: Phospholipase A1 (phosphatidylglycerol, n-C18:1) (periplasm) | H2O + Phosphatidylglycerol (dioctadec-11-enoyl, n-C18:1) => 2-Acyl-sn-glycero-3-phosphoglycerol (n-C18:1) + H+ + Octadecenoate (n-C18:1) | periplasm | - | - | -
PLIPA1A180pp: Phospholipase A1 (phosphatidate, n-C18:0) (periplasm) | H2O + 1,2-dioctadecanoyl-sn-glycerol 3-phosphate => 2-octadecanoyl-sn-glycerol 3-phosphate + Octadecanoate (n-C18:0) | periplasm | 3.1.1.32 | - | -
PLIPA1E120pp: Phospholipase A1 (phosphatidylethanolamine, n-C12:0) (periplasm) | H2O + Phosphatidylethanolamine (didodecanoyl, n-C12:0) => 2-Acyl-sn-glycero-3-phosphoethanolamine (n-C12:0) + Dodecanoate (n-C12:0) + H+ | periplasm | - | - | -
PLIPA1E141pp: Phospholipase A1 (phosphatidylethanolamine, n-C14:1) (periplasm) | H2O + Phosphatidylethanolamine (ditetradec-7-enoyl, n-C14:1) => 2-Acyl-sn-glycero-3-phosphoethanolamine (n-C14:1) + H+ + Tetradecenoate (n-C14:1) | periplasm | - | - | -
PLIPA1E160pp: Phospholipase A1 (phosphatidylethanolamine, n-C16:0) (periplasm) | H2O + Phosphatidylethanolamine (dihexadecanoyl, n-C16:0) => 2-Acyl-sn-glycero-3-phosphoethanolamine (n-C16:0) + H+ + Hexadecanoate (n-C16:0) | periplasm | 3.1.1.32 | - | -
PLIPA1E181pp: Phospholipase A1 (phosphatidylethanolamine, n-C18:1) (periplasm) | H2O + Phosphatidylethanolamine (dioctadec-11-enoyl, n-C18:1) => 2-Acyl-sn-glycero-3-phosphoethanolamine (n-C18:1) + H+ + Octadecenoate (n-C18:1) | periplasm | - | - | -
PLIPA2E140pp: Phospholipase A2 (phosphatidylethanolamine, n-C14:0) (periplasm) | H2O + Phosphatidylethanolamine (ditetradecanoyl, n-C14:0) => 1-Acyl-sn-glycero-3-phosphoethanolamine (n-C14:0) + H+ + Tetradecanoate (n-C14:0) | periplasm | - | - | -
LPLIPAL1E140pp: Lysophospholipase L1 (2-acylglycerophosphoethanolamine, n-C14:0) (periplasm) | 1-Acyl-sn-glycero-3-phosphoethanolamine (n-C14:0) + H2O => Sn-Glycero-3-phosphoethanolamine + H+ + Tetradecanoate (n-C14:0) | periplasm | - | - | -
PLIPA2E181pp: Phospholipase A2 (phosphatidylethanolamine, n-C18:1) (periplasm) | H2O + Phosphatidylethanolamine (dioctadec-11-enoyl, n-C18:1) => 1-Acyl-sn-glycero-3-phosphoethanolamine (n-C18:1) + H+ + Octadecenoate (n-C18:1) | periplasm | - | - | -
LPLIPAL1E181pp: Lysophospholipase L1 (2-acylglycerophosphoethanolamine, n-C18:1) (periplasm) | 1-Acyl-sn-glycero-3-phosphoethanolamine (n-C18:1) + H2O => Sn-Glycero-3-phosphoethanolamine + H+ + Octadecenoate (n-C18:1) | periplasm | - | - | -
SO3R: Sulfite reductase | 5 H+ + 3 NADH + Sulfite => 3 H2O + Hydrogen sulfide + 3 NAD+ | cytosol | - | - | -

Genes: WP_019132616.1, WP_019132717.1, WP_019132561.1, WP_019132434.1, WP_019132489.1, WP_019132535.1, WP_019132447.1, WP_019132308.1, WP_019132426.1